Gut microbiome atlas model msp_1808, a genome-scale metabolic model of Prevotella veroralis (metagenomic species pangenome msp_1808): subsystems with one or two reactions
The model file names no subsystems; reactions are grouped by the subsystem or pathway that their identifiers have in BiGG, VMH, KEGG or MetaCyc, so a group may be only a fragment of its pathway.

- H2O + PPi => 2 Phosphate + 2 H+ in the cytosol. Pyrophosphate phosphohydrolase (EC 3.6.1.1), no gene assigned.
Subsystem: (aminomethyl)phosphonate degradation

- H2O + N-(6-Aminohexanoyl)-6-aminohexanoate <=> 2 Epsilcapramine in the cytosol. N-(6-Aminohexanoyl)-6-aminohexanoate amidohydrolase (EC 3.5.1.46), no gene assigned.
Subsystem: nylon-6 oligomer degradation

- NAD + CoA + Pyruvate => NADH + CO2 + Acetyl-CoA in the cytosol. pyruvate:NAD+ 2-oxidoreductase (CoA-acetylating) (EC 1.2.4.1, 1.8.1.4, 2.3.1.12, 1.2.1.51), no gene assigned.
Subsystem: pyruvate fermentation to acetate and lactate I

- 2 O2- => O2 + H2O2 in the cytosol. Superoxide:superoxide oxidoreductase (EC 1.15.1.1), no gene assigned.
Subsystem: superoxide radicals degradation

- H2O + Glucose-1-phosphate => Phosphate + D-Glucose + H+ in the cytosol. D-Glucose-1-phosphate phosphohydrolase (EC 3.1.3.10), no gene assigned.
Subsystem: glucose and glucose-1-phosphate degradation

- L-Alanine <=> D-Alanine in the cytosol. L-Alanine racemase (EC 5.1.1.1), no gene assigned.
- ATP + 2 D-Alanine => ADP + Phosphate + H+ + Ala-Ala in the cytosol. D-AlanineD-Alanine ligase (ADP-forming) (EC 6.3.2.4), no gene assigned.
Subsystem: D-Alanine metabolism

- HMG-CoA <=> Acetyl-CoA + Acetoacetate in the cytosol. (S)-3-Hydroxy-3-methylglutaryl-CoA acetoacetate-lyase (EC 4.1.3.4), no gene assigned.
- Succinyl-CoA + Acetoacetate <=> Succinate + Acetoacetyl-CoA in the cytosol. Succinyl-CoA:3-oxo-acid CoA-transferase (EC 2.8.3.5), no gene assigned.
Subsystem: Synthesis and degradation of ketone bodies

- H2O + GTP => Formate + H+ + 7,8-Dihydroneopterin 3'-triphosphate in the cytosol. GTP 7,8-8,9-dihydrolase (EC 3.5.4.16), no gene assigned.
Subsystem: superpathway of chorismate metabolism

- 2-Oxoglutarate + L-Phenylalanine <=> L-Glutamate + Phenylpyruvate in the cytosol. L-Phenylalanine:2-oxoglutarate aminotransferase (EC 2.6.1.1, 2.6.1.1, 2.6.1.9, 2.6.1.5, 2.6.1.57, 2.6.1.58, 2.6.1.9), no gene assigned.
- S-Adenosyl-L-methionine + Caffeoyl-CoA => S-Adenosyl-homocysteine + H+ + Feruloyl-CoA in the cytosol. S-Adenosyl-L-methionine:caffeoyl-CoA 3-O-methyltransferase (EC 2.1.1.104), no gene assigned.
Subsystem: Phenylalanine metabolism

- S-Adenosyl-L-methionine + Catechol => S-Adenosyl-homocysteine + H+ + Guaiacol in the cytosol. S-Adenosyl-L-methionine:catechol O-methyltransferase (EC 2.1.1.6), no gene assigned.
Subsystem: guaiacol biosynthesis

- D-Glucose + D-Fructose => Gluconolactone + Sorbitol in the cytosol. D-Glucose:D-fructose oxidoreductase (EC 1.1.99.28), no gene assigned.
Subsystem: sorbitol biosynthesis II

- NADPH + H+ + Acrylyl-CoA => NADP + Propionyl-CoA in the cytosol. rxn00668 (EC 1.3.1.-), no gene assigned.
Subsystem: Carbon fixation pathways in prokaryotes

- H2O + Choline sulfate => Sulfate + H+ + Choline in the cytosol. Choline sulfate sulfohydrolase (EC 3.1.6.6), no gene assigned.
Subsystem: choline-O-sulfate degradation

- D-fructose-6-phosphate + Glyceraldehyde3-phosphate <=> D-Xylulose5-phosphate + D-Erythrose4-phosphate in the cytosol. D-Fructose 6-phosphate:D-glyceraldehyde-3-phosphate glycolaldehyde (EC 2.2.1.1), no gene assigned.
- Sedoheptulose 1,7-bisphosphate <=> Glycerone-phosphate + D-Erythrose4-phosphate in the cytosol. Sedoheptulose 1,7-bisphosphate D-glyceraldehyde-3-phosphate-lyase (EC 4.1.2.13), no gene assigned.
Subsystem: Carbon fixation in photosynthetic organisms

- H+ + 4-Hydroxybenzoate => CO2 + Phenol in the cytosol. 4-Hydroxybenzoate carboxy-lyase (EC 4.1.1.61), no gene assigned.
Subsystem: Aminobenzoate degradation

- D-Arabinose5-phosphate <=> D-Ribulose5-phosphate in the cytosol. D-Arabinose-5-phosphate ketol-isomerase (EC 5.3.1.13), no gene assigned.
Subsystem: superpathway of (Kdo)2-lipid A biosynthesis

- NADH + H+ + 5-Dehydrogluconate => NAD + GLCN in the cytosol. D-Gluconate:NAD+ 5-oxidoreductase (EC 1.1.1.69), no gene assigned.
- NADPH + H+ + 5-Dehydrogluconate => NADP + GLCN in the cytosol. D-Gluconate:NADP+ 5-oxidoreductase (EC 1.1.1.69), no gene assigned.
Subsystem: L-idonate degradation

- ATP + Sedoheptulose7-phosphate => ADP + Sedoheptulose 1,7-bisphosphate in the cytosol. ATP:Sedoheptulose 7-phosphate 1-phosphotransferase (EC 2.7.1.11), no gene assigned.
Subsystem: sedoheptulose bisphosphate bypass

- Pyruvate + L-Aspartate4-semialdehyde => 2 H2O + H+ + Dihydrodipicolinate in the cytosol. L-Aspartate-4-semialdehyde hydro-lyase (adding pyruvate and (EC 4.2.1.52), no gene assigned.
Subsystem: L-lysine biosynthesis I

- ATP + CoA + Itaconate <=> ADP + Phosphate + Itaconyl-CoA in the cytosol. Itaconate:CoA ligase (ADP-forming) (EC 6.2.1.5), no gene assigned.
Subsystem: C5-Branched dibasic acid metabolism

- H2O + (R)-Amygdalin => D-Glucose + (R)-Prunasin in the cytosol. amygdalin beta-glucosidase (EC 3.2.1.117), no gene assigned.
- H2O + (R)-Prunasin => D-Glucose + Mandelonitrile in the cytosol. (R)-Prunasin beta-D-glucohydrolase (EC 3.2.1.118), no gene assigned.
Subsystem: Cyanoamino acid metabolism

- NADPH + H+ + Tropinone => NADP + Tropine in the cytosol. pseudotropine:NADP+ 3-oxidoreductase (EC 1.1.1.206, 1.1.1.236), no gene assigned.
Subsystem: Tropane, piperidine and pyridine alkaloid biosynthesis

- H2O + Cephalosporin C => Acetate + H+ + Deacetylcephalosporin C in the cytosol. Cephalosporin-C acetylhdrolase (EC 3.1.1.41), no gene assigned.
- H2O + Penam => H+ + Penicilloic acid in the cytosol. Penicillin hydrolase (EC 3.5.2.6), no gene assigned.
Subsystem: Penicillin and cephalosporin biosynthesis

- NADH + H+ + D-Lactaldehyde => NAD + (R)-1,2-Propanediol in the cytosol. (R)-Propane-1,2-diol:NAD+ oxidoreductase (EC 1.1.1.77), no gene assigned.
Subsystem: methylglyoxal degradation VI

- Glycine + 4-Trimethylammoniobutanal <=> 3-Hydroxy-N6,N6,N6-trimethyl-L-lysine in the cytosol. 5,10-Methylenetetrahydrofolate:glycine hydroxymethyltransferase (EC 2.1.2.1, 4.1.2.-), no gene assigned.
Subsystem: Lysine degradation

- H+ + 4-Carboxymuconolactone <=> CO2 + 3-oxoadipate-enol-lactone in the cytosol. 4-Carboxymuconolactone carboxy-lyase (EC 4.1.1.44), no gene assigned.
Subsystem: Benzoate degradation

- O-Acetyl-L-serine + Selenide <=> Acetate + H+ + Selenocysteine in the cytosol. O3-Acetyl-L-serine acetate-lyase (adding hydrogen sulfide) (EC 2.5.1.47), no gene assigned.
Subsystem: superpathway of seleno-compound metabolism

- H2O + 3-Ketolactose => beta-D-Glucose + 3-Keto-beta-D-galactose in the cytosol. 3-Ketolactose galactohydrolase (EC 3.2.1.23), no gene assigned.
Subsystem: lactose degradation II

- NAD + Phthalate-4,5-cis-dihydrodiol => NADH + H+ + 4,5-Dihydroxyphthalate in the cytosol. cis-4,5-dihydroxycyclohexa-1(6),2-diene-1,2-dicarboxylate:NAD+ (EC 1.3.1.64), no gene assigned.
Subsystem: Polycyclic aromatic hydrocarbon degradation

- H2O + Chloroacetic acid <=> H+ + Cl- + Glycolate in the cytosol. Chloroacetic acid halidohydrolase (EC 3.8.1.2, 3.8.1.3), no gene assigned.
Subsystem: Chlorocyclohexane and chlorobenzene degradation

- UDP-N-acetyl-D-mannosamine + Undecaprenyl diphospho N-acetyl-glucosamine <=> UDP + N-Acetyl-beta-D-mannosaminyl-1,4-N-acetyl-D- glucosaminyldiphosphoundecaprenol in the cytosol. UDP-N-acetyl-D-mannosamine:N-acetyl-beta-D- (EC 2.4.1.187), no gene assigned.
Subsystem: poly(ribitol phosphate) wall teichoic acid biosynthesis I (B. subtilis)

- NADH + FMN + H+ => NAD + FMNH2 in the cytosol. FMNH2:NAD+ oxidoreductase (EC 1.5.1.29), no gene assigned.
- NADPH + FMN + H+ => NADP + FMNH2 in the cytosol. FMNH2:NADP+ oxidoreductase (EC 1.5.1.29), no gene assigned.
Subsystem: Butirosin and neomycin biosynthesis

- ribose-5-phosphate + Aminofructose 6-phosphate => Sedoheptulose7-phosphate + Iminoerythrose 4-phosphate in the cytosol. sedoheptulose-7-phosphate:D-glyceraldehyde-3-phosphate (EC 2.2.1.1), no gene assigned.
Subsystem: Biosynthesis of ansamycins

- NADP + 1,2-Dihydronaphthalene-1,2-diol => NADPH + H+ + 1,2-Naphthalenediol in the cytosol. 1,2-Dihydronaphthalene-1,2-diol dehydrogenase (EC 1.3.1.20), no gene assigned.
Subsystem: Metabolism of xenobiotics by cytochrome P450

- 2 GSH + 5(S)-HPETE => H2O + Oxidized glutathione + 5-HETE in the cytosol. Glutathione: 5-HPETE oxidoreductase (EC 1.11.1.9), no gene assigned.
- 2 GSH + 15(S)-HPETE => H2O + Oxidized glutathione + 15(S)-HETE in the cytosol. Glutathione: 15-HPETE oxidoreductase (EC 1.11.1.9), no gene assigned.
Subsystem: Arachidonic acid metabolism

- GDP-4-dehydro-D-rhamnose <=> GDP-4-keto-6-L-deoxygalactose in the cytosol. rxn04865 (EC 1.1.1.271), no gene assigned.
Subsystem: colanic acid building blocks biosynthesis

- ATP + CoA + H+ + Myristic acid => PPi + AMP + Myristoyl-CoA in the cytosol. fatty-acid--CoA ligase (tetradecanoate) (EC 6.2.1.3), no gene assigned.
Subsystem: long-chain fatty acid activation

- GDP-mannose + Dolichyl phosphate <=> GDP + Dolichyl phosphate D-mannose in the cytosol. GDPmannose:dolichyl-phosphate O-beta-D-mannosyltransferase (EC 2.4.1.83), no gene assigned.
Subsystem: N-Glycan biosynthesis

- S-Ribosylhomocysteine => Homocysteine + 4-5-dihydroxy-2-3-pentanedione in the cytosol. S-(5-deoxy-D-ribos-5-yl)-L-homocysteine homocysteine-lyase (EC 4.4.1.21), no gene assigned.
Subsystem: S-adenosyl-L-methionine cycle I

- Acyl-CoA + 1-Alkyl-sn-glycero-3-phosphate => CoA + 2-Acyl-1-alkyl-sn-glycero-3-phosphate in the cytosol. Acetyl-CoA:1-alkyl-sn-glycero-3-phosphate 2-O-acetyltransferase (EC 2.3.1.51), no gene assigned.
Subsystem: Ether lipid metabolism

- H2O + GM2 => N-Acetyl-D-chondrosamine + GM3 in the cytosol. N-Acetyl-D-galactosaminyl-(N-acetylneuraminyl)-D-galactosyl-D- (EC 3.2.1.52), no gene assigned.
Subsystem: Glycosphingolipid biosynthesis - ganglio series

- NADP + 4alpha-Methylzymosterol-4-carboxylate <=> NADPH + CO2 + 3-Keto-4-methylzymosterol in the cytosol. rxn07325 (EC 1.1.1.170), no gene assigned.
Subsystem: Steroid biosynthesis

- 2 ATP + NH3 + H2CO3 => 2 ADP + Phosphate + H+ + Carbamoylphosphate in the cytosol. rxn07456 (EC 6.3.5.5), no gene assigned.
Subsystem: UREA CYCLE

- H2O + Ala-Ala <=> 2 D-Alanine in the cytosol. D-Ala-D-Ala dipeptidase (EC 3.4.13.22, 3.4.17.14), no gene assigned.
Subsystem: vancomycin resistance I

- H2O + L-Galactose 1-phosphate => Phosphate + H+ + L-Galactose in the cytosol. rxn07489 (EC 3.1.3.-), no gene assigned.
Subsystem: Ascorbate and aldarate metabolism

- NADPH + H+ + 3-Oxostearoyl-CoA => NADP + 3-Hydroxystearoyl-CoA in the cytosol. rxn07573 (EC 1.1.1.-), no gene assigned.
Subsystem: Biosynthesis of unsaturated fatty acids

- UDP-N-acetylglucosamine + Undecaprenylphosphate <=> UMP + Undecaprenyl diphospho N-acetyl-glucosamine in the cytosol. UDP-N-acetylglucosamine:undecaprenylphosphate N-acetylglucosamine -1-phosphate transferase (EC 2.7.8.33), no gene assigned.
Subsystem: enterobacterial common antigen biosynthesis

- Pyruvate + H+ + 2-Oxobutyrate => CO2 + 2-Aceto-2-hydroxybutanoate in the cytosol. 2-aceto-2-hydroxybutanoate synthase (EC 4.1.3.18), no gene assigned.
Subsystem: Valine, leucine and isoleucine biosynthesis

- NAD + CoA + 2-Oxoglutarate => NADH + CO2 + Succinyl-CoA in the cytosol. 2-Oxogluterate dehydrogenase (EC 1.2.4.2, 1.8.1.4, 2.3.1.61), no gene assigned.
Subsystem: superpathway of cytosolic glycolysis (plants), pyruvate dehydrogenase and TCA cycle

- NADH + H+ + (2E)-Hexadecenoyl-[acp] => NAD + Palmitoyl-ACP in the cytosol. enoyl-[acyl-carrier-protein] reductase (NADH) (n-C16:0) (EC 1.3.1.9), no gene assigned.
Subsystem: superpathway of fatty acid biosynthesis II (plant)

- NADPH + H+ + (2E)-Hexadecenoyl-[acp] => NADP + Palmitoyl-ACP in the cytosol. enoyl-[acyl-carrier-protein] reductase (NADPH) (n-C16:0) (EC 1.3.1.10), no gene assigned.
Subsystem: palmitate biosynthesis I (animals and fungi)

- Acetyl-CoA + Spermidine => CoA + H+ + N1-Acetylspermidine in the cytosol. Spermidine acetyltransferase (EC 2.3.1.57), no gene assigned.
Subsystem: spermine and spermidine degradation I

- 3 NADPH + 3 H+ + Selenite => 3 H2O + 3 NADP + Selenide in the cytosol. Hydrogen selenide:NADP+ oxidoreductase (EC 1.8.1.-), no gene assigned.
Subsystem: Selenocompound metabolism

- NADPH + H+ + 1,5-Anhydro-D-fructose => NADP + 1,5-Anhydro-D-mannitol in the cytosol. 1,5-anhydro-D-mannitol:NADP+ oxidoreductase (EC 1.1.1.292), no gene assigned.
Subsystem: 1,5-anhydrofructose degradation

- 2 S-Adenosyl-L-methionine + 2 S + Protein N6-(octanoyl)lysine => 2 L-Methionine + 2 5'-Deoxyadenosine + Protein N6-(lipoyl)lysine in the cytosol. protein N6-(octanoyl)lysine:sulfur sulfurtransferase (EC 2.8.1.8), no gene assigned.
Subsystem: Lipoic acid metabolism

- H2O + O2 + S-Sulfanylglutathione => GSH + Sulfite in the cytosol. S-sulfanylglutathione:oxygen oxidoreductase (EC 1.13.11.18), no gene assigned.
Subsystem: sulfide oxidation III (persulfide dioxygenase)

- ADP [cytosol] + Phosphate [cytosol] + 4 H+ [extracellularC] => H2O [cytosol] + ATP [cytosol] + 3 H+ [cytosol]. ATP synthase (four protons for one ATP) (periplasm) (EC 3.6.3.14, 7.1.2.2), no gene assigned.
Subsystem: ATP biosynthesis

- ADP + Phosphate + Isovaleryl-CoA => ATP + CoA + Isovaleric acid in the cytosol. 4-Methyl-2-oxopentanoate:NAD+ oxidoreductase (EC 1.2.1.25), no gene assigned.
Subsystem: L-leucine degradation I